Cardiolipin Biosynthesis CL(14:0/a-17:0/21:0/25:0) (SMP0202776, PW204469)

Organism: Homo sapiens
Category: Metabolic

Summary
Cardiolipin (CL) is an important component of the inner mitochondrial membrane where it constitutes about 20% of the total lipid composition. It is essential for the optimal function of numerous enzymes that are involved in mitochondrial energy metabolism (Wikipedia). Cardiolipin biosynthesis occurs mainly in the mitochondria, but there also exists an alternative synthesis route for CDP-diacylglycerol that takes place in the endoplasmic reticulum. This second route may supplement this pathway. All membrane-localized enzymes are coloured dark green in the image. First, dihydroxyacetone phosphate (or glycerone phosphate) from glycolysis is used by the cytosolic enzyme glycerol-3-phosphate dehydrogenase [NAD(+)] to synthesize sn-glycerol 3-phosphate. Second, the mitochondrial outer membrane enzyme glycerol-3-phosphate acyltransferase esterifies an acyl-group to the sn-1 position of sn-glycerol 3-phosphate to form 1-acyl-sn-glycerol 3-phosphate (lysophosphatidic acid or LPA). Third, the enzyme 1-acyl-sn-glycerol-3-phosphate acyltransferase converts LPA into phosphatidic acid (PA or 1,2-diacyl-sn-glycerol 3-phosphate) by esterifying an acyl-group to the sn-2 position of the glycerol backbone. PA is then transferred to the inner mitochondrial membrane to continue cardiolipin synthesis. Fourth, magnesium-dependent phosphatidate cytidylyltransferase catalyzes the conversion of PA into CDP-diacylglycerol. Fifth, CDP-diacylglycerol--glycerol-3-phosphate 3-phosphatidyltransferase synthesizes phosphatidylglycerophosphate (PGP). Sixth, phosphatidylglycerophosphatase and protein-tyrosine phosphatase dephosphorylates PGP to form phosphatidylglycerol (PG). Last, cardiolipin synthase catalyzes the synthesis of cardiolipin by transferring a phosphatidyl group from a second CDP-diacylglycerol to PG. It requires a divalent metal cation cofactor.

References
PMID 16678169, PMID 21173190, PMID 22409430, PMID 18238778, PMID 24549054, PMID 7772607, PMID 14702039, PMID 17974005